Path2Models BMID000000142763: Phosphonate and phosphinate metabolism
Organism: Thermoplasmatales archaeon BRNA1
1 reaction and 1 gene.
The model assigns no subsystems; reactions are grouped by the KEGG pathway of their KEGG reaction, so a group may be only a fragment of its pathway. Arrows are two-way because the pipeline did not curate directions.

1. phosphoenolpyruvate 2,3-phosphonomutase, EC 5.4.2.9
   H(+) + phosphoenolpyruvate <=> 3-phosphonatopyruvate  (intracellular)
   Genes: TALC_00083